SRR9205618.asm1 (Gibbons-Lab/2021_microbiome_course_data): Carbohydrates and related molecules
Organism: an organism or community that the file does not name
6 reactions and 4 genes.
The model file names no subsystems; reactions are grouped by the subsystem or pathway that their identifiers have in BiGG, VMH, KEGG or MetaCyc, so a group may be only a fragment of its pathway.

1. Aldehyde dehydrogenase  pentanal  NAD, EC 1.2.1.19, 1.2.1.24, 1.2.1.3
   H2O + NAD+ + Pentanal → 2 H+ + NADH + Pentanoate  (cytosol)

2. FORAMD, EC 3.5.1.49
   Formamide + H2O → Formate + Ammonium  (cytosol)

3. Inositol catabolic reactions  lumped
   2-Inosose + ATP → ADP + Dihydroxyacetone phosphate + 2 H+ + Malonate semialdehyde  (cytosol)
   Genes: k141_40_293

4. Alpha N arabinofuranosidase
   Alpha L Arabinan + 3 H2O → 3 L-Arabinose  (extracellular space)
   Genes: k141_44_21

5. B phosphoglucomutase, EC 5.4.2.6
   Beta D glucose 6 phosphate ⇌ Beta D Glucose 1 phosphate  (cytosol)
   Genes: k141_36_20

6. Succinate dehydrogenase
   FADH2 [cytosol] + 2 H+ [extracellular space] + Menaquinone 7 [cytosol] → FAD [cytosol] + 2 H+ [cytosol] + Menaquinol 7 [cytosol]
   Genes: k141_0_121

Genes: k141_40_293, k141_44_21, k141_36_20, k141_0_121